One subsystem of AGORA2 Helicobacter pylori NQ4099, a genome-scale metabolic model of Helicobacter pylori NQ4099, version 2.01: 4 reactions and 8 genes.
Reactions are grouped by the subsystem they have in other AGORA2 strains.

reaction | equation | compartment | EC | gene rule | PMID
2-dehydro-3-deoxy-6-phosphogalactonate aldolase | 2-Dehydro-3-deoxy-D-galactonate 6-phosphate <-> Glyceraldehyde 3-phosphate + Pyruvate | cytoplasm | 4.1.2.21 | AYS69_RS07665 or AYS69_RS05005 or WP_000850876.1 | -
UTP-Glucose-1-Phosphate Uridylyltransferase | D-Glucose 1-phosphate + H+ + UTP <-> Diphosphate + UDPglucose | cytoplasm | 2.7.7.9 | WP_000591498.1 or AYS69_RS03945 | -
UDPglucose 4-Epimerase | UDPglucose <-> UDP-D-galactose(2-) | cytoplasm | 5.1.3.2 | WP_001196420.1 or AYS69_RS05975 | -
1,4-Lactone hydroxyacylhydrolase | 1,4-Lactone + H2O <-> 4-Hydroxyacid + H+ | cytoplasm | - | WP_001196779.1 | -

Subsystem: Galactose metabolism